Glycolysis / Gluconeogenesis in Citrobacter portucalensis (metagenomic species pangenome msp_0626)
Subsystem of Gut microbiome atlas model msp_0626, a genome-scale metabolic model of Citrobacter portucalensis (metagenomic species pangenome msp_0626). It holds 20 reactions.
The model file names no subsystems; reactions are grouped by the subsystem or pathway that their identifiers have in BiGG, VMH, KEGG or MetaCyc, so a group may be only a fragment of its pathway.

- ATP + Oxaloacetate + H+ => ADP + CO2 + Phosphoenolpyruvate in the cytosol. ATP:oxaloacetate carboxy-lyase (transphosphorylating) (EC 4.1.1.49), no gene assigned.
- ADP + Phosphoenolpyruvate => ATP + Pyruvate in the cytosol. ATP:pyruvate O2-phosphotransferase (EC 2.7.1.40), no gene assigned.
- Pyruvate + TPP + H+ => CO2 + 2-Hydroxyethyl-ThPP in the cytosol. pyruvate:thiamin diphosphate acetaldehydetransferase (EC 1.2.4.1, 2.2.1.6, 4.1.1.1), no gene assigned.
- NADH + Pyruvate + H+ => NAD + L-Lactate in the cytosol. (S)-Lactate:NAD+ oxidoreductase (EC 1.1.1.27), no gene assigned.
- CoA + Pyruvate + 2 Oxidizedferredoxin => CO2 + Acetyl-CoA + 2 H+ + 2 Reducedferredoxin in the cytosol. pyruvate:ferredoxin 2-oxidoreductase (CoA-acetylating) (EC 1.2.7.1), no gene assigned.
- 2-Phospho-D-glycerate <=> H2O + Phosphoenolpyruvate in the cytosol. 2-Phospho-D-glycerate hydro-lyase (EC 4.2.1.11), no gene assigned.
- NAD + Ethanol <=> NADH + H+ + Acetaldehyde in the cytosol. Ethanol:NAD+ oxidoreductase (EC 1.1.1.1, 1.1.1.71), no gene assigned.
- H2O + NAD + Acetaldehyde => NADH + Acetate + 2 H+ in the cytosol. Acetaldehyde:NAD+ oxidoreductase (EC 1.2.1.3, 1.2.1.5), no gene assigned.
- Glucose-1-phosphate <=> D-glucose-6-phosphate in the cytosol. alpha-D-Glucose 1-phosphate 1,6-phosphomutase (EC 5.4.2.2, 5.4.2.5), no gene assigned.
- D-glucose-6-phosphate <=> beta-D-Glucose 6-phosphate in the cytosol. alpha-D-Glucose 6-phosphate ketol-isomerase (EC 5.1.3.15, 5.3.1.9), no gene assigned.
- beta-D-Glucose 6-phosphate <=> D-fructose-6-phosphate in the cytosol. beta-D-Glucose 6-phosphate ketol-isomerase (EC 5.3.1.9), no gene assigned.
- Glyceraldehyde3-phosphate <=> Glycerone-phosphate in the cytosol. D-Glyceraldehyde-3-phosphate ketol-isomerase (EC 5.3.1.1), no gene assigned.
- NAD + Phosphate + Glyceraldehyde3-phosphate <=> NADH + 1,3-Bisphospho-D-glycerate in the cytosol. D-Glyceraldehyde-3-phosphate:NAD+ oxidoreductase(phosphorylating) (EC 1.2.1.12, 1.2.1.13, 1.2.1.59), no gene assigned.
- ADP + 1,3-Bisphospho-D-glycerate => ATP + H+ + 3-Phosphoglycerate in the cytosol. ATP:3-phospho-D-glycerate 1-phosphotransferase (EC 2.7.2.3), no gene assigned.
- 2-Phospho-D-glycerate <=> 3-Phosphoglycerate in the cytosol. 2-Phospho-D-glycerate 2,3-phosphomutase (EC 5.4.2.1, 5.4.2.4), no gene assigned.
- D-Glucose <=> beta-D-Glucose in the cytosol. alpha-D-Glucose 1-epimerase (EC 5.1.3.3), no gene assigned.
- ATP + beta-D-Glucose => ADP + beta-D-Glucose 6-phosphate in the cytosol. ATP:D-glucose 6-phosphotransferase (EC 2.7.1.1, 2.7.1.2), no gene assigned.
- H2O + Arbutin-6P => Quinol + beta-D-Glucose 6-phosphate in the cytosol. Arbutin 6-phosphate glucohydrolase (EC 3.2.1.86), no gene assigned.
- H2O + Salicin-6P => beta-D-Glucose 6-phosphate + Saligenin in the cytosol. Salicin 6-phosphate glucohydrolase (EC 3.2.1.86), no gene assigned.
- D-Glucose + H+ + Protein N-pros-phosphohistidine => D-glucose-6-phosphate + Protein histidine in the cytosol. Protein-N(pai)-phosphohistidine:sugar N(pai)-phosphotransferase (EC 2.7.1.69), no gene assigned.